# Cardiolipin Biosynthesis CL(13:0/a-21:0/i-24:0/25:0) (SMP0624268)

Organism: Rattus norvegicus
Category: Metabolite Pathway / Metabolic
Propagated by homology from SMP0196976

## Description
Cardiolipin (CL) is an important component of the inner mitochondrial membrane where it constitutes about 20% of the total lipid composition. It is essential for the optimal function of numerous enzymes that are involved in mitochondrial energy metabolism (Wikipedia). Cardiolipin biosynthesis occurs mainly in the mitochondria, but there also exists an alternative synthesis route for CDP-diacylglycerol that takes place in the endoplasmic reticulum. This second route may supplement this pathway. All membrane-localized enzymes are coloured dark green in the image. First, dihydroxyacetone phosphate (or glycerone phosphate) from glycolysis is used by the cytosolic enzyme glycerol-3-phosphate dehydrogenase [NAD(+)] to synthesize sn-glycerol 3-phosphate. Second, the mitochondrial outer membrane enzyme glycerol-3-phosphate acyltransferase esterifies an acyl-group to the sn-1 position of sn-glycerol 3-phosphate to form 1-acyl-sn-glycerol 3-phosphate (lysophosphatidic acid or LPA). Third, the enzyme 1-acyl-sn-glycerol-3-phosphate acyltransferase converts LPA into phosphatidic acid (PA or 1,2-diacyl-sn-glycerol 3-phosphate) by esterifying an acyl-group to the sn-2 position of the glycerol backbone. PA is then transferred to the inner mitochondrial membrane to continue cardiolipin synthesis. Fourth, magnesium-dependent phosphatidate cytidylyltransferase catalyzes the conversion of PA into CDP-diacylglycerol. Fifth, CDP-diacylglycerol--glycerol-3-phosphate 3-phosphatidyltransferase synthesizes phosphatidylglycerophosphate (PGP). Sixth, phosphatidylglycerophosphatase and protein-tyrosine phosphatase dephosphorylates PGP to form phosphatidylglycerol (PG). Last, cardiolipin synthase catalyzes the synthesis of cardiolipin by transferring a phosphatidyl group from a second CDP-diacylglycerol to PG. It requires a divalent metal cation cofactor.

## References
PMID 15057822, PMID 22673903, PMID 15489334, PMID 15632090